AGORA2 Campylobacter jejuni subsp jejuni DFVF1099: Unassigned
Organism: Campylobacter jejuni subsp jejuni DFVF1099
4 reactions and 2 genes.

reaction | equation | compartment | EC | gene rule | PMID
r0318i: Propanoate:CoA ligase (AMP-forming) irreversible | ATP + H+ + Propionate → Propinol adenylate + Diphosphate | cytosol | - | CSQ_RS05180 | -
r0220: Propinol Adenylate:Coa Ligase (AMP-Forming) Ec:6.2.1.17 Ec:6.2.1.1 | Propinol adenylate + CoA ⇌ AMP + H+ + Propanoyl-CoA | cytosol | 6.2.1.17 | CSQ_RS05180 | -
r0422: Isocitrate:NADP+ Oxidoreductase (Decarboxylating) Ec:1.1.1.42 | Isocitrate + NADP+ ⇌ oxalatosuccinate(3-) + H+ + NADPH | cytosol | 1.1.1.42 | CSQ_RS06960 | -
r0082: Oxalosuccinate:NADP+ Oxidoreductase (Decarboxylating) Ec:1.1.1.42 | oxalatosuccinate(3-) + H+ → 2-Oxoglutarate + CO2 | cytosol | 1.1.1.42 | CSQ_RS06960 | -

Genes: CSQ_RS06960, CSQ_RS05180